2702.169 (emmamglass/bacterialvaginosis_interactions): Peptidoglycan biosynthesis
Organism: Gardnerella vaginalis
8 reactions and 6 genes.
The model file names no subsystems; reactions are grouped by the subsystem or pathway that their identifiers have in BiGG, VMH, KEGG or MetaCyc, so a group may be only a fragment of its pathway.
Identifiers like slac:SKTS_14590 are KEGG genes, often of other species, which seem to stand in for this genome's matching genes.

1. Udp-N-Acetylmuramoyl-L-Alanyl-D-Glutamyl-L-Lysine:Alanyl-D-Alanine Ligase (Adp-Forming), EC 6.3.2.10
   UDP-N-acetylmuramoyl-L-alanyl-D-glutamyl-L-lysine + ATP + Ala-Ala ⇌ UDP-N-acetylmuramoyl-L-alanyl-D-glutamyl-L-lysyl-D-alanyl-D-alanine + ADP + Phosphate + H+  (cytosol)
   Genes: slac:SKTS_14590 or gvh:HMPREF9231_1087

2. Undecaprenyl-diphosphate phosphohydrolase, EC 3.6.1.27
   Bactoprenyl diphosphate + H2O → Phosphate + 2 H+ + Undecaprenylphosphate  (cytosol)
   Genes: lje:BUE77_02575

3. Udpmurac(Oyl-L-Ala-D-Gamma-Glu-L-Lys-D-Ala-D-Ala):Undecaprenyl-Phosphate Phospho-N-Acetylmuramoyl-Pentapeptide-Transferase, EC 2.7.8.13
   UDPMurAc(oyl-L-Ala-D-gamma-Glu-L-Lys-D-Ala-D-Ala) + Undecaprenylphosphate ⇌ MurAc(oyl-L-Ala-D-gamma-Glu-L-Lys-D-Ala-D-Ala)-diphospho- undecaprenol + UMP  (cytosol)
   Genes: gvh:HMPREF9231_1086

4. Udp-N-Acetylmuramoyl-L-Alanyl-Gamma-D-Glutamyl-Meso-2,6-Diaminopimeloyl-D-Alanyl-D-Alanine:Undecaprenyl-Phosphate Phospho-N-Acetylmuramoyl-Pentapeptide-Transferase, EC 2.7.8.13
   Undecaprenylphosphate + UDP-N-acetylmuramoyl-L-alanyl-D-glutamyl-6-carboxy-L-lysyl-D-alanyl- D-alanine ⇌ UMP + Undecaprenyl-diphospho-N-acetylmuramoyl-L-alanyl-D-glutamyl-meso-2-6-diaminopimeloyl-D-alanyl-D-alanine  (cytosol)
   Genes: gvh:HMPREF9231_1086

5. Udp-N-Acetyl-D-Glucosamine:Undecaprenyl-Diphospho-N-Acetylmuramoyl-L-Alanyl-Gamma-D-Glutamyl-Meso-2,6-Diaminopimeloyl-D-Alanyl-D-Alanine 4-Beta-N-Acetylglucosaminlytransferase, EC 2.4.1.227
   Undecaprenyl-diphospho-N-acetylmuramoyl-L-alanyl-D-glutamyl-meso-2-6-diaminopimeloyl-D-alanyl-D-alanine + UDP-N-acetylglucosamine ⇌ Undecaprenyl-diphospho-N-acetylmuramoyl--N-acetylglucosamine-L-ala-D-glu-meso-2-6-diaminopimeloyl-D-ala-D-ala + UDP  (cytosol)
   Genes: gvh:HMPREF9231_1083 or lxy:O159_16300

6. Udp-N-Acetyl-D-Glucosamine:N-Acetyl-Alpha-D-Muramyl(Oyl-L-Ala-Gamma-D-Glu-L-Lys-D-Ala-D-Ala)-Diphosphoundecaprenol 4-Beta-N-Acetylglucosaminlytransferase, EC 2.4.1.227
   MurAc(oyl-L-Ala-D-gamma-Glu-L-Lys-D-Ala-D-Ala)-diphospho- undecaprenol + UDP-N-acetylglucosamine ⇌ Undecaprenyl-diphospho-N-acetylmuramoyl-(N-acetylglucosamine)-L-alanyl-gamma-D-glutamyl-L-lysyl-D-alanyl-D-alanine + UDP  (cytosol)
   Genes: gvh:HMPREF9231_1083 or lxy:O159_16300

7. UDP-N-acetylmuramoyl-L-alanyl-D-glutamate:L-lysine ligase, EC 6.3.2.7
   ATP + L-Lysine + UDP-N-acetylmuramoyl-L-alanyl-D-glutamate → UDP-N-acetylmuramoyl-L-alanyl-gamma-D-glutamyl-L-lysine + ADP + Phosphate + H+  (cytosol)

8. UDP-N-acetylmuramoyl-L-alanyl-D-glutamyl-L-lysine:alanyl-D-alanine, EC 6.3.2.10
   ATP + Ala-Ala + UDP-N-acetylmuramoyl-L-alanyl-gamma-D-glutamyl-L-lysine → UDPMurAc(oyl-L-Ala-D-gamma-Glu-L-Lys-D-Ala-D-Ala) + ADP + Phosphate + H+  (cytosol)

Genes: gvh:HMPREF9231_1083, lxy:O159_16300, slac:SKTS_14590, gvh:HMPREF9231_1087, gvh:HMPREF9231_1086, lje:BUE77_02575